Folate Metabolism in an organism or community that the file does not name
Subsystem of iJL208 with inactive CHTNDAe (jclachance/iJL208), a genome-scale metabolic model of an organism or community that the file does not name. It holds 5 reactions and 3 genes.

reaction | equation | compartment | EC | gene rule | PMID
Dihydrofolate reductase | 7,8-Dihydrofolate + NADP+ ⇌ Folate + NADPH | cytosol | - | Mfl383 | -
Aminomethyltransferase | 5-Formyltetrahydrofolate + H+ ⇌ H2O + 5,10-Methenyltetrahydrofolate | cytosol | 2.1.2.10 | - | -
methenyltetrahydrofolate cyclohydrolase | H2O + 5,10-Methenyltetrahydrofolate ⇌ 10-Formyltetrahydrofolate + H+ | cytosol | 1.5.1.15, 3.5.4.9 | Mfl167 | -
methylenetetrahydrofolate dehydrogenase (NADP) | 5,10-Methylenetetrahydrofolate + NADP+ ⇌ 5,10-Methenyltetrahydrofolate + NADPH | cytosol | 1.5.1.5 | Mfl167 | -
5-formethyltetrahydrofolate cyclo-ligase | 5-Formyltetrahydrofolate + ATP → ADP + 5,10-Methenyltetrahydrofolate + Phosphate | cytosol | 6.3.3.2 | Mfl250 | -